Pathway: Pyrimidine metabolism - Bradyrhizobium sp. NDS-1
KEGG pathway bran00240
Organism: Bradyrhizobium sp. NDS-1 (Prokaryotes > Bacteria > Alphaproteobacteria > Bradyrhizobium)
Projected from a reference pathway through KEGG orthologs, so not all of it need apply to this organism.
Only part of this genome's gene assignments is listed here.
Class: Metabolism > Nucleotide metabolism

## Pyrimidine deoxyribonucleotide biosynthesis, UDP => dTTP (module M00938, partly present)
(1) UDP => dUDP. Reaction R02018.
(2) dUDP <=> dUTP. ATP + dUDP <=> ADP + dUTP (R02331, EC 2.7.4.6). Catalysed by nucleoside-diphosphate kinase: ndk (RX330_21855).
(3) dUTP => dUMP. dUTP + H2O <=> dUMP + Diphosphate (R02100, EC 3.6.1.23). Catalysed by dUTP diphosphatase: dut (RX330_00350).
(4) dUMP => dTMP. Reaction R02101 or R06613.
(5) dTMP => dTDP. ATP + dTMP <=> ADP + dTDP (R02094, EC 2.7.4.9). Catalysed by dTMP kinase: tmk (RX330_20235).
(6) dTDP <=> dTTP. ATP + dTDP <=> ADP + dTTP (R02093, EC 2.7.4.6). Catalysed by nucleoside-diphosphate kinase: ndk.

## Pyrimidine ribonucleotide biosynthesis, UMP => UDP/UTP,CDP/CTP (module M00052, partly present)
(1) UMP <=> UDP. ATP + UMP <=> ADP + UDP (R00158, EC 2.7.4.22). Catalysed by uridylate kinase: pyrH (RX330_18345).
(2) UDP <=> UTP. ATP + UDP <=> ADP + UTP (R00156, EC 2.7.4.6). Catalysed by nucleoside-diphosphate kinase: ndk.
(3) UTP => CTP. Reaction R00571 or R00573.
(4) CTP <=> CDP. ATP + CDP <=> ADP + CTP (R00570, EC 2.7.4.6). Catalysed by nucleoside-diphosphate kinase: ndk.

## Further reactions
L-Glutamine => Carbamoyl phosphate. 2 ATP + L-Glutamine + HCO3- + H2O <=> 2 ADP + Orthophosphate + L-Glutamate + Carbamoyl phosphate (R00575, EC 6.3.5.5). Catalysed by carbamoyl-phosphate synthase large subunit: carB (RX330_06245); carbamoyl-phosphate synthase small subunit: carA (RX330_06270).
N-Carbamoyl-L-aspartate <=> (S)-Dihydroorotate. (S)-Dihydroorotate + H2O <=> N-Carbamoyl-L-aspartate (R01993, EC 3.5.2.3). Catalysed by dihydroorotase: RX330_17315.
Orotate + 5-Phospho-alpha-D-ribose 1-diphosphate <=> Orotidine 5'-phosphate. Orotidine 5'-phosphate + Diphosphate <=> Orotate + 5-Phospho-alpha-D-ribose 1-diphosphate (R01870, EC 2.4.2.10). Catalysed by orotate phosphoribosyltransferase: pyrE (RX330_34165).
Orotidine 5'-phosphate => UMP. Orotidine 5'-phosphate <=> UMP + CO2 (R00965, EC 4.1.1.23). Catalysed by orotidine-5'-phosphate decarboxylase: pyrF (RX330_00765).
Uracil => UMP. UMP + Diphosphate <=> Uracil + 5-Phospho-alpha-D-ribose 1-diphosphate (R00966, EC 2.4.2.9). Catalysed by uracil phosphoribosyltransferase: upp (RX330_29935), upp (RX330_30380).
UMP => Uridine. UMP + H2O <=> Uridine + Orthophosphate (R00963, EC 3.1.3.5). Catalysed by 5'/3'-nucleotidase: surE (RX330_18835).
dUMP => dUDP. ATP + dUMP <=> ADP + dUDP (R02098, EC 2.7.4.9). Catalysed by dTMP kinase: tmk.
dUMP => Deoxyuridine. dUMP + H2O <=> Deoxyuridine + Orthophosphate (R02102, EC 3.1.3.5). Catalysed by 5'/3'-nucleotidase: surE.
dTMP => Thymidine. dTMP + H2O <=> Thymidine + Orthophosphate (R01569, EC 3.1.3.5). Catalysed by 5'/3'-nucleotidase: surE.
dTTP => dTMP. dTTP + H2O <=> dTMP + Diphosphate (R11323, EC 3.6.1.9). Catalysed by nucleoside triphosphate diphosphatase: mazG (RX330_20050).
UTP => UMP. UTP + H2O <=> UMP + Diphosphate (R00662, EC 3.6.1.9). Catalysed by nucleoside triphosphate diphosphatase: mazG.
CTP => CMP. CTP + H2O <=> CMP + Diphosphate (R00515, EC 3.6.1.9). Catalysed by nucleoside triphosphate diphosphatase: mazG.
CMP => Cytidine. CMP + H2O <=> Cytidine + Orthophosphate (R00511, EC 3.1.3.5). Catalysed by 5'/3'-nucleotidase: surE.
CMP <=> CDP. ATP + CMP <=> ADP + CDP (R00512, EC 2.7.4.25). Catalysed by CMP/dCMP kinase: cmk (RX330_00445).
dCDP <=> dCTP. ATP + dCDP <=> ADP + dCTP (R02326, EC 2.7.4.6). Catalysed by nucleoside-diphosphate kinase: ndk.
dCMP => Deoxycytidine. dCMP + H2O <=> Deoxycytidine + Orthophosphate (R01664, EC 3.1.3.5). Catalysed by 5'/3'-nucleotidase: surE.
dCMP <=> dCDP. ATP + dCMP <=> ADP + dCDP (R01665, EC 2.7.4.25). Catalysed by CMP/dCMP kinase: cmk.
2'-Deoxy-5-hydroxymethylcytidine-5'-diphosphate => 2'-Deoxy-5-hydroxymethylcytidine-5'-triphosphate. 2'-Deoxy-5-hydroxymethylcytidine-5'-diphosphate + ATP <=> 2'-Deoxy-5-hydroxymethylcytidine-5'-triphosphate + ADP (R00139, EC 2.7.4.6). Catalysed by nucleoside-diphosphate kinase: ndk.
3'-UMP => Uridine. 3'-UMP + H2O <=> Uridine + Orthophosphate (R01877, EC 3.1.3.6). Catalysed by 5'/3'-nucleotidase: surE.
3'-CMP => Cytidine. 3'-CMP + H2O <=> Cytidine + Orthophosphate (R02370, EC 3.1.3.6). Catalysed by 5'/3'-nucleotidase: surE.
